Nucleotide Salvage Pathway in an organism or community that the file does not name
Subsystem of SRR9205634.asm1 (Gibbons-Lab/2021_microbiome_course_data), a genome-scale metabolic model of an organism or community that the file does not name. It holds 103 reactions and 45 genes.
The model file names no subsystems; reactions are grouped by the subsystem or pathway that their identifiers have in BiGG, VMH, KEGG or MetaCyc, so a group may be only a fragment of its pathway.

- 3 UMP + H2O => Phosphate + Uridine in the periplasm. 3'-nucleotidase (UMP) (periplasm) (EC 3.1.3.6), encoded by k141_57_44.
- 3 CMP + H2O => Cytidine + Phosphate in the periplasm. 3'-nucleotidase (CMP) (periplasm) (EC 3.1.3.6), encoded by k141_46_162 or k141_57_44.
- 3 AMP + H2O => Adenosine + Phosphate in the periplasm. 3'-nucleotidase (AMP) (periplasm) (EC 3.1.3.6), encoded by k141_46_162 or k141_57_44.
- Guanosine 3 phosphate + H2O => Guanosine + Phosphate in the periplasm. 3'-nucleotidase (GMP) (periplasm) (EC 3.1.3.6), encoded by k141_57_44.
- AMP + ATP <=> 2 ADP in the cytosol. Adenylate kinase (EC 2.7.4.3), encoded by k141_32_351.
- AMP + GTP <=> ADP + GDP in the cytosol. Adentylate kinase (GTP) (EC 2.7.4.10, 2.7.4.4), encoded by k141_32_351 or k141_45_161.
- ADPribose + H2O => AMP + 2 H+ + Alpha-D-Ribose 5-phosphate in the cytosol. ADPribose diphosphatase (EC 3.6.1.13), encoded by k141_10_46 or k141_33_130.
- 2 ATP + H+ => P1,P4-Bis(5'-adenosyl) tetraphosphate + Diphosphate in the cytosol. Ap4A synthetase (EC 2.7.7), encoded by k141_46_259.
- P1,P4-Bis(5'-adenosyl) tetraphosphate + H2O => 2 ADP + 2 H+ in the cytosol. Ap4A hydrolase (EC 3.6.1.41), no gene assigned.
- ATP + H2O + H+ => ITP + Ammonium in the cytosol. ATP amine hydrolysis (spontaneous) (EC 3.5.4.17, 3.5.4.18), spontaneous (no gene).
- AMP + ITP <=> ADP + IDP in the cytosol. Adentylate kinase (ITP), encoded by k141_32_351.
- H2O + ITP => H+ + IDP + Phosphate in the cytosol. Nucleoside-triphosphatase (ITP) (EC 3.6.1.5), encoded by k141_32_144.
- H2O + ITP => H+ + IMP + Diphosphate in the cytosol. Nucleoside triphosphate pyrophosphorylase (itp) (EC 3.6.1.-, 3.6.1.8, 3.6.1.9), encoded by k141_22_37 or k141_45_63.
- H2O + IMP => Inosine + Phosphate in the cytosol. 5'-nucleotidase (IMP) (EC 3.1.3.5, 3.1.3.99), encoded by k141_46_162.
- Inosine + Phosphate <=> Hypoxanthine + Alpha-D-Ribose 1-phosphate in the cytosol. Purine-nucleoside phosphorylase (Inosine) (EC 2.4.2.1, 2.4.2.15), encoded by k141_33_61 or k141_45_23.
- Hypoxanthine + 5-Phospho-alpha-D-ribose 1-diphosphate => IMP + Diphosphate in the cytosol. Hypoxanthine phosphoribosyltransferase (Hypoxanthine) (EC 2.4.2.8), encoded by k141_8_52.
- Deoxyinosine + Phosphate <=> 2-Deoxy-D-ribose 1-phosphate + Hypoxanthine in the cytosol. Purine-nucleoside phosphorylase (Deoxyinosine) (EC 2.4.2.1, 2.4.2.4), encoded by k141_33_61 or k141_45_23.
- Deoxyuridine + Phosphate <=> 2-Deoxy-D-ribose 1-phosphate + Uracil in the cytosol. Deoxyuridine phosphorylase (EC 2.4.2.1, 2.4.2.2, 2.4.2.3, 2.4.2.4), encoded by k141_33_61 or k141_45_23.
- Deoxyadenosine + Phosphate <=> 2-Deoxy-D-ribose 1-phosphate + Adenine in the cytosol. Purine-nucleoside phosphorylase (Deoxyadenosine) (EC 2.4.2.1), encoded by k141_33_61 or k141_45_23.
- Deoxyguanosine + Phosphate <=> 2-Deoxy-D-ribose 1-phosphate + Guanine in the cytosol. Purine-nucleoside phosphorylase (Deoxyguanosine) (EC 2.4.2.1, 2.4.2.4), encoded by k141_33_61 or k141_45_23.
- Phosphate + Thymidine <=> 2-Deoxy-D-ribose 1-phosphate + Thymine in the cytosol. Thymidine phosphorylase (EC 2.4.2.2, 2.4.2.4), encoded by k141_33_61.
- Guanine + H2O + H+ => Ammonium + Xanthine in the cytosol. Guanine deaminase (EC 3.5.4.3), encoded by k141_23_248.
- Phosphate + Xanthosine <=> Alpha-D-Ribose 1-phosphate + Xanthine in the cytosol. Purine-nucleoside phosphorylase (Xanthosine) (EC 2.4.2.-, 2.4.2.1), encoded by k141_33_61 or k141_45_23.
- Adenosine + Phosphate <=> Adenine + Alpha-D-Ribose 1-phosphate in the cytosol. Purine-nucleoside phosphorylase (Adenosine) (EC 2.4.2.1), encoded by k141_33_61 or k141_45_23.
- Adenine + 5-Phospho-alpha-D-ribose 1-diphosphate => AMP + Diphosphate in the cytosol. Adenine phosphoribosyltransferase (EC 2.4.2.7, 2.4.2.8), encoded by k141_15_37 or k141_8_52.
- Guanosine + Phosphate <=> Guanine + Alpha-D-Ribose 1-phosphate in the cytosol. Purine-nucleoside phosphorylase (Guanosine) (EC 2.4.2.1, 2.4.2.15), encoded by k141_33_61 or k141_45_23.
- Guanine + 5-Phospho-alpha-D-ribose 1-diphosphate => GMP + Diphosphate in the cytosol. Guanine phosphoribosyltransferase (EC 2.4.2.22, 2.4.2.7, 2.4.2.8), encoded by k141_15_37 or k141_8_52.
- ATP + GMP <=> ADP + GDP in the cytosol. Guanylate kinase (GMP:ATP) (EC 2.7.4.8), encoded by k141_45_161 or k141_57_7.
- GMP + H2O => Guanosine + Phosphate in the cytosol. 5'-nucleotidase (GMP) (EC 3.1.3.5), encoded by k141_32_344 or k141_46_162.
- Phosphate + Uridine <=> Alpha-D-Ribose 1-phosphate + Uracil in the cytosol. Pyrimidine-nucleoside phosphorylase (uracil) (EC 2.4.2.2, 2.4.2.3), encoded by k141_45_23.
- 5-Phospho-alpha-D-ribose 1-diphosphate + Uracil => Diphosphate + UMP in the cytosol. Uracil phosphoribosyltransferase (EC 2.4.2.9), encoded by k141_32_30.
- H2O + UMP => Phosphate + Uridine in the cytosol. 5'-nucleotidase (UMP) (EC 3.1.3.5), encoded by k141_32_344 or k141_46_162.
- ATP + Uridine => ADP + H+ + UMP in the cytosol. Uridine kinase  ATPUridine (EC 2.7.1.213, 2.7.1.48), encoded by k141_24_32 or k141_32_343.
- ATP + UMP <=> ADP + UDP in the cytosol. UMP kinase (EC 2.7.4.14, 2.7.4.22, 2.7.4.4), encoded by k141_32_158 or k141_32_351 or k141_32_43 or k141_33_72 or (k141_32_158 and k141_32_43).
- GTP + Uridine => GDP + H+ + UMP in the cytosol. Uridine kinase (GTP:Uridine) (EC 2.7.1.48), encoded by k141_24_32 or k141_32_343.
- 5-Phospho-alpha-D-ribose 1-diphosphate + Xanthine => Diphosphate + Xanthosine 5'-phosphate in the cytosol. Xanthine phosphoribosyltransferase (EC 2.4.2.22, 2.4.2.8), encoded by k141_8_52.
- H2O + Xanthosine 5'-phosphate => Phosphate + Xanthosine in the cytosol. 5'-nucleotidase (XMP) (EC 3.1.3.5), encoded by k141_32_344 or k141_46_162.
- CMP + H2O => Cytosine + Alpha-D-Ribose 5-phosphate in the cytosol. CMP nucleosidase (EC 3.2.2.10), no gene assigned.
- Cytosine + H2O + H+ => Ammonium + Uracil in the cytosol. Cytosine deaminase (EC 3.5.4.1), encoded by k141_51_35.
- ATP + CMP <=> ADP + CDP in the cytosol. Cytidylate kinase (CMP) (EC 2.7.4.14, 2.7.4.25), encoded by k141_32_43 or k141_33_72.
- ATP + CDP <=> ADP + CTP in the cytosol. Nucleoside-diphosphate kinase (ATP:CDP) (EC 2.7.4.6), encoded by k141_32_351.
- CTP + H2O => CDP + H+ + Phosphate in the cytosol. Nucleoside-triphosphatase (CTP) (EC 3.6.1.15, 3.6.1.5), encoded by k141_32_144.
- CDP + H+ + Phosphoenolpyruvate => CTP + Pyruvate in the cytosol. Pyruvate kinase(4) (EC 2.7.1.40), encoded by k141_8_57.
- CTP + H2O => CMP + H+ + Diphosphate in the cytosol. Nucleoside triphosphate pyrophosphorylase (ctp) (EC 3.6.1.65, 3.6.1.8, 3.6.1.9), encoded by k141_32_539 or k141_45_63.
- CTP + Reduced thioredoxin => DCTP + H2O + Oxidized thioredoxin in the cytosol. Ribonucleoside triphosphate reductase  CTP (EC 1.17.4.2), encoded by k141_23_197 or k141_45_36.
- DCTP + H2O + H+ => DUTP + Ammonium in the cytosol. DCTP deaminase (EC 3.5.4.13), encoded by k141_33_58.
- DUTP + H2O => DUMP + H+ + Diphosphate in the cytosol. DUTP diphosphatase (EC 3.6.1.-, 3.6.1.23, 3.6.1.9), encoded by k141_22_37 or k141_32_539 or k141_45_63.
- DUMP + H2O => Deoxyuridine + Phosphate in the cytosol. 5'-nucleotidase (dUMP) (EC 3.1.3.5, 3.1.3.89), encoded by k141_32_344 or k141_46_162.
- ATP + Deoxyuridine => ADP + DUMP + H+ in the cytosol. Deoxyuridine kinase (ATP:Deoxyuridine) (EC 2.7.1.145, 2.7.1.21), encoded by k141_32_98.
- DUMP + 5,10-Methylenetetrahydrofolate => 7,8-Dihydrofolate + DTMP in the cytosol. Thymidylate synthase (EC 2.1.1.45), encoded by k141_15_134.
- ATP + DTMP <=> ADP + DTDP in the cytosol. DTMP kinase (EC 2.7.4.12, 2.7.4.13, 2.7.4.9), encoded by k141_57_7.
- ATP + DTDP <=> ADP + DTTP in the cytosol. Nucleoside-diphosphate kinase (ATP:dTDP) (EC 2.7.4.6), encoded by k141_32_351.
- DTTP + H2O => DTMP + H+ + Diphosphate in the cytosol. Nucleoside triphosphate pyrophosphorylase (dttp) (EC 3.6.1.19, 3.6.1.9), encoded by k141_32_539 or k141_45_63 or k141_46_116.
- DTMP + H2O => Phosphate + Thymidine in the cytosol. 5'-nucleotidase (dTMP) (EC 3.1.3.35, 3.1.3.5, 3.1.3.89), encoded by k141_32_344 or k141_46_162.
- ATP + Thymidine => ADP + DTMP + H+ in the cytosol. Thymidine kinase (ATP:thymidine) (EC 2.7.1.145, 2.7.1.21), encoded by k141_32_98 or k141_57_7.
- ATP + DUMP <=> ADP + DUDP in the cytosol. Uridylate kinase (dUMP) (EC 2.7.4.13, 2.7.4.4, 2.7.4.9), encoded by k141_32_158 or k141_32_351 or k141_32_43 or k141_57_7.
- ATP + DUDP <=> ADP + DUTP in the cytosol. Nucleoside-diphosphate kinase (ATP:dUDP) (EC 2.7.4.6), encoded by k141_32_351.
- ATP + DCDP <=> ADP + DCTP in the cytosol. Nucleoside-diphosphate kinase (ATP:dCDP) (EC 2.7.4.6), encoded by k141_32_351.
- DCTP + H2O => DCMP + H+ + Diphosphate in the cytosol. Nucleoside triphosphate pyrophosphorylase (dctp) (EC 3.6.1.12, 3.6.1.65, 3.6.1.9), encoded by k141_32_539 or k141_45_63.
- ATP + DCMP <=> ADP + DCDP in the cytosol. Cytidylate kinase (dCMP) (EC 2.7.4.13, 2.7.4.14, 2.7.4.25), encoded by k141_32_43.
- DCMP + H2O => Deoxycytidine + Phosphate in the cytosol. 5'-nucleotidase (dCMP) (EC 3.1.3.5, 3.1.3.89), encoded by k141_32_344 or k141_46_162.
- Deoxycytidine + H2O + H+ => Deoxyuridine + Ammonium in the cytosol. Deoxycytidine deaminase (EC 3.5.4.5), encoded by k141_33_58.
- CTP + Flavodoxin (reduced) - obsolete => DCTP + Flavodoxin (oxidized) - obsolete + H2O in the cytosol. Ribonucleoside-triphosphate reductase (CTP) (flavodoxin), no gene assigned.
- CDP + Reduced thioredoxin => DCDP + H2O + Oxidized thioredoxin in the cytosol. Ribonucleoside-diphosphate reductase (CDP) (EC 1.17.4.1), encoded by k141_22_13 or k141_23_197 or k141_32_302 or k141_45_36 or (k141_32_302 and k141_45_36).
- 2 GTP => Cyclic diguanosine monophosphate + 2 Diphosphate in the cytosol. Diguanylate cyclase, encoded by k141_32_67 or k141_33_124 or k141_46_5.
- GTP + 2 H2O => GMP + 2 H+ + 2 Phosphate in the cytosol. GTP diphosphohydrolase (EC 3.6.1.5), encoded by k141_45_195.
- GTP + H2O + H+ => Ammonium + XTP in the cytosol. GTP amine hydrolysis (spontaneous), spontaneous (no gene).
- H2O + XTP => H+ + Diphosphate + Xanthosine 5'-phosphate in the cytosol. Nucleoside triphosphate pyrophosphorylase (xtp) (EC 3.6.1.-, 3.6.1.66), encoded by k141_22_37 or k141_45_63.
- 5-Phosphoguanylyl(3->5)guanosine + H2O => 2 GMP + H+ in the cytosol. Linear diguanylate phosphodiesterase, no gene assigned.
- ATP + GDP <=> ADP + GTP in the cytosol. Nucleoside-diphosphate kinase (ATP:GDP) (EC 2.7.4.6), encoded by k141_32_351.
- ATP + UDP <=> ADP + UTP in the cytosol. Nucleoside-diphosphate kinase (ATP:UDP) (EC 2.7.4.6), encoded by k141_32_351.
- H2O + UTP => H+ + Diphosphate + UMP in the cytosol. Nucleoside triphosphate pyrophosphorylase (utp) (EC 3.6.1.8, 3.6.1.9), encoded by k141_22_37 or k141_45_63 or k141_46_116.
- Reduced thioredoxin + UTP => DUTP + H2O + Oxidized thioredoxin in the cytosol. Ribonucleoside triphosphate reductase  UTP (EC 1.17.4.2), encoded by k141_23_197 or k141_45_36.
- ATP + H+ + Nicotinate D-ribonucleotide <=> Deamino-NAD+ + Diphosphate in the cytosol. Nicotinate-nucleotide adenylyltransferase (EC 2.7.7.1, 2.7.7.18), encoded by k141_45_162.
- H2O + UMP => Phosphate + Uridine in the periplasm. 5'-nucleotidase (UMP) (EC 3.1.3.5), encoded by k141_57_44.
- CMP + H2O => Cytidine + Phosphate in the cytosol. 5'-nucleotidase (CMP) (EC 3.1.3.5, 3.1.3.91), encoded by k141_32_344 or k141_46_162.
- ATP + Cytidine => ADP + CMP + H+ in the cytosol. ATP:cytidine 5'-phosphotransferase (EC 2.7.1.213, 2.7.1.48), encoded by k141_24_32 or k141_32_343.
- Cytidine + GTP => CMP + GDP + H+ in the cytosol. Cytidine kinase (GTP) (EC 2.7.1.213, 2.7.1.48), encoded by k141_24_32 or k141_32_343.
- AMP + H2O => Adenosine + Phosphate in the cytosol. 5'-nucleotidase (AMP) (EC 3.1.3.5), encoded by k141_32_344 or k141_46_162.
- Adenosine + H2O + H+ => Inosine + Ammonium in the cytosol. Adenosine deaminase (EC 3.5.4.4), encoded by k141_51_35.
- Adenosine + ATP => ADP + AMP + H+ in the cytosol. Adenosine kinase (EC 2.7.1.20, 2.7.1.74), encoded by k141_15_119 or k141_32_351.
- GTP + H2O => GDP + H+ + Phosphate in the cytosol. Nucleoside-triphosphatase (GTP) (EC 3.6.1.15, 3.6.1.5, 3.6.5.1, 3.6.5.2, 3.6.5.3, 3.6.5.4, 3.6.5.5, 3.6.5.6), encoded by k141_23_108 or k141_29_6 or k141_32_144 or k141_32_29 or k141_46_226 or (k141_15_168 and k141_22_37 and k141_46_226).
- GTP + H2O => GMP + H+ + Diphosphate in the cytosol. Nucleoside triphosphate pyrophosphorylase (gtp) (EC 3.6.1.-, 3.6.1.8, 3.6.1.9), encoded by k141_22_37 or k141_45_63.
- ATP + H2O => AMP + H+ + Diphosphate in the cytosol. Nucleoside triphosphate pyrophosphorylase (atp) (EC 3.6.1.8, 3.6.1.9), encoded by k141_45_63.
- H+ + Phosphoenolpyruvate + UDP => Pyruvate + UTP in the cytosol. Pyruvate kinase(2) (EC 2.7.1.40), encoded by k141_8_57.
- GDP + H+ + Phosphoenolpyruvate => GTP + Pyruvate in the cytosol. Pyruvate kinase(3) (EC 2.7.1.40), encoded by k141_8_57.
- ADP + Reduced thioredoxin => DADP + H2O + Oxidized thioredoxin in the cytosol. Ribonucleoside-diphosphate reductase (ADP) (EC 1.17.4.1), encoded by k141_22_13 or k141_23_197 or k141_32_302 or k141_45_36 or (k141_32_302 and k141_45_36).
- ATP + DAMP <=> ADP + DADP in the cytosol. Deoxyadenylate kinase (EC 2.7.4.11, 2.7.4.13, 2.7.4.3), encoded by k141_32_351.
- ATP + DADP <=> ADP + DATP in the cytosol. Nucleoside-diphosphate kinase (ATP:dADP) (EC 2.7.4.6), encoded by k141_32_351.
- DATP + H2O + H+ => DITP(4-) + Ammonium in the cytosol. DATP amine hydrolysis (spontaneous), spontaneous (no gene).
- DITP(4-) + H2O => DIMP C10H12N4O7P + H+ + Diphosphate in the cytosol. Nucleoside triphosphate pyrophosphorylase (ditp) (EC 3.6.1.-, 3.6.1.66), encoded by k141_22_37 or k141_45_63.
- DIMP C10H12N4O7P + H2O => Deoxyinosine + Phosphate in the cytosol. 5'-nucleotidase (dIMP), encoded by k141_46_162.
- DATP + H2O => DAMP + H+ + Diphosphate in the cytosol. Nucleoside triphosphate pyrophosphorylase (datp) (EC 3.6.1.19, 3.6.1.9), encoded by k141_45_63.
- DAMP + H2O => Deoxyadenosine + Phosphate in the cytosol. 5'-nucleotidase (dAMP) (EC 3.1.3.5, 3.1.3.89), encoded by k141_32_344 or k141_46_162.
- Deoxyadenosine + H2O + H+ => Deoxyinosine + Ammonium in the cytosol. Deoxyadenosine deaminase (EC 3.5.4.4), encoded by k141_51_35.
- GDP + Reduced thioredoxin => DGDP + H2O + Oxidized thioredoxin in the cytosol. Ribonucleoside-diphosphate reductase (GDP) (EC 1.17.4.1), encoded by k141_22_13 or k141_23_197 or k141_32_302 or k141_45_36 or (k141_32_302 and k141_45_36).
- ATP + DGMP <=> ADP + DGDP in the cytosol. Deoxyguanylate kinase (dGMP:ATP) (EC 2.7.4.12, 2.7.4.13, 2.7.4.8), encoded by k141_45_161 or k141_57_7.
- ATP + DGDP <=> ADP + DGTP in the cytosol. Nucleoside-diphosphate kinase (ATP:dGDP) (EC 2.7.4.6), encoded by k141_32_351.
- DGTP + H2O => DGMP + H+ + Diphosphate in the cytosol. Nucleoside triphosphate pyrophosphorylase (dgtp) (EC 3.6.1.-, 3.6.1.19, 3.6.1.9), encoded by k141_22_37 or k141_45_63.
- DGMP + H2O => Deoxyguanosine + Phosphate in the cytosol. 5'-nucleotidase (dGMP) (EC 3.1.3.5, 3.1.3.89), encoded by k141_32_344 or k141_46_162.
- Reduced thioredoxin + UDP => DUDP + H2O + Oxidized thioredoxin in the cytosol. Ribonucleoside-diphosphate reductase (UDP) (EC 1.17.4.1), encoded by k141_22_13 or k141_23_197 or k141_32_302 or k141_45_36 or (k141_32_302 and k141_45_36).
- ATP + Reduced thioredoxin => DATP + H2O + Oxidized thioredoxin in the cytosol. Ribonucleoside triphosphate reductase  ATP (EC 1.17.4.2), encoded by k141_23_197 or k141_45_36.
- GTP + Reduced thioredoxin => DGTP + H2O + Oxidized thioredoxin in the cytosol. Ribonucleoside triphosphate reductase  GTP (EC 1.17.4.2), encoded by k141_23_197 or k141_45_36.